Exchange and demand reactions in Gardnerella vaginalis
Subsystem of 2702.171 (emmamglass/bacterialvaginosis_interactions), a genome-scale metabolic model of Gardnerella vaginalis. It holds 98 reactions.

Boundary reactions, extracellular, both ways: L-met-L-ala; 5-Methyltetrahydrofolate; Mg; tetracosanoate; Selenocysteine; Catechol; Tetradecenoyl-CoA; Tetrathionate; FADH2; Cl-; Ala-Ala; Trithionate; Mn2+; Citrate; fe3; L-alanine-D-glutamate-meso-2,6-diaminoheptanedioate-D-alanine; Malonyl-CoA; TPP; L-Prolinylglycine; Farnesylfarnesylgeraniol; dAMP; 3-Methyl-2-oxobutanoate; Ca2+; UDP-N-acetylglucosamine; Selenite; 3MOP; L-ala-L-leu; Supraene; Dethiobiotin; Na+; fructoselysine; Acetyl-ACP; L-ala-L-his; Co3+; L-ala-L-gln; Sphinganine 1-phosphate; Oxaloacetate; K+; Farnesyldiphosphate; hexadecanoyl-acp; Celloheptaose; H+; Sulfite; O2; Ubiquinol-8; methymenaquinol 7; H2O; L-Alanine; L-Arginine; L-Asparagine; L-Aspartate; L-Cysteine; L-Glutamine; L-Glutamate; Glycine; L-Histidine; L-Isoleucine; L-Leucine; L-Lysine; L-Methionine; L-Phenylalanine; L-Proline; L-Serine; L-Threonine; L-Tryptophan; L-Tyrosine; L-Valine; D-Glucose; Co2+; Fe2+; Dihydropteroate; Phosphopantetheine; L-alanine-D-glutamate-meso-2,6-diaminoheptanedioate; 4MOP; Quinolinate; Dephospho-CoA; Putrescine; N-Acetylputrescine; Succinate; Niacin; 4-Hydroxybutanoate; Pantoate; Prephenate; 2-Hydroxybutyrate; Phenylpropanoate; PACT; LL-2,6-Diaminopimelate; Citrulline; 5-10-Methylenetetrahydrofolate; 2-Dehydropantoate; N-Acetyl-D-glucosamine1-phosphate; FAD; NH3; Sarcosine; L-Malate; Sulfate; Selenate.

Boundary reactions, cytosol, leaves the system: Biomass.